Pathway: beta-Lactam resistance - Chlamydia trachomatis IU888
KEGG pathway ctra01501
Organism: Chlamydia trachomatis IU888 (Prokaryotes > Bacteria > Chlamydiota > Chlamydia)
Projected from a reference pathway through KEGG orthologs, so not all of it need apply to this organism.
Class: Human Diseases > Drug resistance: antimicrobial

[Interactions and regulation (reference wiring, genes placed by orthology)]
  beta-Lactam antibiotics inhibits pbp.
  beta-Lactam antibiotics indirectly activates oppA3 group (oppA3, oppB, oppC, oppF, oppD).

[Genes]
  oppA3 (BN442_1971): oligopeptide transport system binding protein [K15580]
  oppB (BN442_1981): oligopeptide transport system membrane permease [K15581]
  oppC (BN442_1991): oligopeptide transport system membrane permease [K15582]
  oppF (BN442_2011): oligopeptide transport system ATP-binding protein [K15583]
  oppD (BN442_2001): oligopeptide transport system ATP-binding protein [K10823]
  pbp (BN442_2701): penicillin-binding protein [K03587; EC 3.4.16.4]
